One subsystem of AGORA2 Staphylococcus aureus subsp aureus MSSA476, a genome-scale metabolic model of Staphylococcus aureus subsp aureus MSSA476, version 2.01: 8 reactions and 8 genes.

1. 4-hydroxy-tetrahydrodipicolinate synthase
   L-Aspartate 4-semialdehyde + Pyruvate <=> 4-hydroxy-tetrahydrodipicolinate + Water + proton  (cytosol)
   Genes: 282459.5.1387.peg

2. 4-hydroxy-tetrahydrodipicolinate reductase
   4-hydroxy-tetrahydrodipicolinate + proton + Nicotinamide adenine dinucleotide - reduced <=> Water + Nicotinamide adenine dinucleotide + 2,3,4,5-Tetrahydrodipicolinate  (cytosol)
   Genes: 282459.5.1388.peg

3. L,L-diaminopimelate aminotransferase (irreversible)
   L-glutamate + Water + proton + 2,3,4,5-Tetrahydrodipicolinate => LL-2,6-Diaminoheptanedioate + 2-Oxoglutarate  (cytosol)
   Genes: 282459.5.1389.peg

4. diaminopimelate epimerase, EC 5.1.1.7
   LL-2,6-Diaminoheptanedioate <=> meso-2,6-Diaminoheptanedioate  (cytosol)
   Genes: SAS_RS07100

5. diaminopimelate decarboxylase, EC 4.1.1.20
   meso-2,6-Diaminoheptanedioate + proton => Carbon dioxide + L-lysine  (cytosol)
   Genes: 282459.5.1673_21.peg

6. lysine decarboxylase, EC 4.1.1.18
   proton + L-lysine => 1,5-Diaminopentane + Carbon dioxide  (cytosol)
   Genes: SAS_RS02300

7. Acetyl-L,L-diaminopimelate aminotransferase, EC 2.6.1.-
   2-Oxoglutarate + N6-Acetyl-LL-2,6-diaminoheptanedioate <=> N Acetyl L 2 amino 6 oxopimelate + L-glutamate  (cytosol)
   Genes: 282459.5.1390.peg

8. N-acetyl-L,L-diaminopimelate deacetylase irreversible
   Water + N6-Acetyl-LL-2,6-diaminoheptanedioate => LL-2,6-Diaminoheptanedioate + Acetate  (cytosol)
   Genes: 282459.5.1391_18.peg

Subsystem: Lysine metabolism